# Carbapenem biosynthesis - Campylobacter jejuni subsp. jejuni ICDCCJ07001
KEGG pathway cjn00332
Organism: Campylobacter jejuni subsp. jejuni ICDCCJ07001 (Prokaryotes > Bacteria > Campylobacterota > Campylobacter)
Genes are placed on KEGG's reference pathway by orthology. The organism may not use every step.
Class: Metabolism > Biosynthesis of other secondary metabolites

Carbapenems are broad-spectrum beta-lactam antibiotics, which are often considered as the antibiotics of last resort. A naturally occurring carbapenem, thienamycin, was first discovered in Streptomyces cattleya. This diagram shows how a simple carbapenem, carbapenem-3-carboxylate, is synthesized from malonyl-CoA and pyrroline-5-carboxylate. For structurally complex carbapenems, such as thienamycin, olivanic acid, epi-thienamycin and carbapenems of the OA-6129 group, uncertainty remains about the mechanism and timing for the inversion of the C-5 carbapenam bridgehead, the desaturation of the C-2/C-3 bond and the attachment of the C-2 and C-6 side chains.

## Reactions
  L-Glutamate => L-Glutamyl 5-phosphate. ATP + L-Glutamate <=> ADP + L-Glutamyl 5-phosphate (R00239, EC 2.7.2.11). Catalysed by glutamate 5-kinase: ICDCCJ07001_90.
  L-Glutamyl 5-phosphate => L-Glutamate 5-semialdehyde. L-Glutamate 5-semialdehyde + Orthophosphate + NADP+ <=> L-Glutamyl 5-phosphate + NADPH + H+ (R03313, EC 1.2.1.41). Catalysed by glutamate-5-semialdehyde dehydrogenase: ICDCCJ07001_503.
